. (ModelSEED/MicrobiomeNotebooks): Starch and sucrose metabolism
Organism: Blautia wexlerae DSM 19850
11 reactions and 20 genes.
The model file names no subsystems; reactions are grouped by the subsystem or pathway that their identifiers have in BiGG, VMH, KEGG or MetaCyc, so a group may be only a fragment of its pathway.

- Phosphate + TRHL <-> D-Glucose + beta-D-Glucose 1-phosphate in the cytosol. alpha,alpha-Trehalose:orthophosphate beta-D-glucosyltransferase (EC 2.4.1.64), encoded by NMGHJI_01225.
- Maltose + Maltotetraose <-> D-Glucose + Maltopentaose in the cytosol. Amylomaltase (maltotetraose) (EC 2.4.1.25, 2.4.1.8, 3.2.1.20), encoded by NMGHJI_16280 or NMGHJI_18065.
- Phosphate + Maltose <-> D-Glucose + beta-D-Glucose 1-phosphate in the cytosol. Maltose:phosphate 1-beta-D-glucosyltransferase (EC 2.4.1.8), encoded by NMGHJI_01225.
- Maltose + Maltopentaose <-> D-Glucose + Maltohexaose in the cytosol. Amylomaltase (maltopentaose) (EC 2.4.1.25, 2.4.1.8, 3.2.1.20), encoded by NMGHJI_16280 or NMGHJI_18065.
- Maltose + Amylotriose <-> D-Glucose + Maltotetraose in the cytosol. Amylomaltase (maltotriose) (EC 2.4.1.25, 2.4.1.8, 3.2.1.20), encoded by NMGHJI_16280 or NMGHJI_18065.
- H2O + Amylotriose <-> D-Glucose + Maltose in the cytosol. Maltodextrin glucosidase (maltotriose) (EC 2.4.1.8, 3.2.1.20), encoded by NMGHJI_20745.
- Phosphate + CELB <-> D-Glucose + Glucose-1-phosphate in the cytosol. cellobiose:phosphate alpha-D-glucosyltransferase (EC 2.4.1.20), encoded by NMGHJI_13955 or NMGHJI_17235.
- ATP + Glucose-1-phosphate -> PPi + ADPglucose in the cytosol. ATP:alpha-D-glucose-1-phosphate adenylyltransferase (EC 2.7.7.27), encoded by NMGHJI_21065 and (NMGHJI_01590 or NMGHJI_01595 or NMGHJI_21060).
- Phosphate + Sucrose <-> D-Fructose + Glucose-1-phosphate in the cytosol. sucrose:phosphate alpha-D-glucosyltransferase (EC 2.4.1.7), encoded by NMGHJI_16130.
- H2O + Maltose -> 2 D-Glucose in the cytosol. maltose glucohydrolase (EC 3.2.1.20), encoded by NMGHJI_05730 or NMGHJI_16290 or NMGHJI_20745.
- H2O + CELB -> 2 D-Glucose in the cytosol. cellobiose glucohydrolase (EC 3.2.1.21, 3.2.1.74), encoded by NMGHJI_05090 or NMGHJI_06195 or NMGHJI_13935 or NMGHJI_16905 or NMGHJI_16910 or NMGHJI_17805 or NMGHJI_18355.

Genes: NMGHJI_05730, NMGHJI_16290, NMGHJI_20745, NMGHJI_16280, NMGHJI_18065, NMGHJI_21065, NMGHJI_01590, NMGHJI_01595, NMGHJI_21060, NMGHJI_01225, NMGHJI_05090, NMGHJI_06195, NMGHJI_13935, NMGHJI_16905, NMGHJI_16910, NMGHJI_17805, NMGHJI_18355, NMGHJI_16130, NMGHJI_13955, NMGHJI_17235